AGORA2 Clostridium sp SS2 1: Urea cycle
Organism: Clostridium sp SS2 1
6 reactions and 6 genes.

- Acetyl-CoA + L-glutamate -> N-acetyl-L-glutamate(2-) + CoA + H+ in the cytosol. N-acetylglutamate synthase (EC 2.3.1.1), encoded by 411484.7.1669_19_1.peg or 411484.7.1669_19_1.peg.
- N(2)-acetyl-L-ornithine + H2O <-> Acetate + Ornithine in the cytosol. Acetylornithine deacetylase, reversible (EC 3.5.1.14, 3.5.1.16), encoded by 411484.7.1667_8.peg or 411484.7.397_8.peg.
- Carbamoyl phosphate + Ornithine <-> L-citrulline + H+ + phosphate in the cytosol. ornithine carbamoyltransferase (EC 2.1.3.3), encoded by 411484.7.2448_21.peg.
- H+ + Ornithine -> CO2 + Putrescine in the cytosol. Ornithine Decarboxylase (EC 4.1.1.17), encoded by 411484.7.peg.2405.
- 2-acetamido-5-oxopentanoate + NADP+ + phosphate <-> N-acetyl-L-gamma-glutamyl phosphate(3-) + H+ + NADPH in the cytosol. N-acetyl-g-glutamyl-phosphate reductase (EC 1.2.1.38), encoded by 411484.7.1668_5.peg.
- L-Glutamate 5-semialdehyde -> 1-Pyrroline-5-carboxylate + H2O + H+ in the cytosol. L-Glutamate 5-Semialdehyde Dehydratase (Spontaneous), no gene assigned.